A KEGG organism pathway
Organism: Leclercia sp. Colony189 (Prokaryotes > Bacteria > Enterobacteria > Leclercia) (part 1 of 2)
Genes are placed on KEGG's reference pathway by orthology. The organism may not use every step.

Reaction sequence 1
1. beta-D-Glucose 6-phosphate <=> D-Glucono-1,5-lactone 6-phosphate. beta-D-Glucose 6-phosphate + NADP+ <=> D-Glucono-1,5-lactone 6-phosphate + NADPH + H+ (R02736, EC 1.1.1.363, 1.1.1.49). Catalysed by glucose-6-phosphate 1-dehydrogenase: zwf (GNG29_13750). Alternatively: beta-D-Glucose 6-phosphate + NAD+ <=> D-Glucono-1,5-lactone 6-phosphate + NADH + H+ (R10907, EC 1.1.1.363). Catalysed by glucose-6-phosphate 1-dehydrogenase: zwf.
2. D-Glucono-1,5-lactone 6-phosphate <=> 6-Phospho-D-gluconate. D-Glucono-1,5-lactone 6-phosphate + H2O <=> 6-Phospho-D-gluconate (R02035, EC 3.1.1.31). Catalysed by 6-phosphogluconolactonase: GNG29_02620, GNG29_06775.
3. 6-Phospho-D-gluconate <=> D-Ribulose 5-phosphate. 6-Phospho-D-gluconate + NADP+ <=> D-Ribulose 5-phosphate + CO2 + NADPH + H+ (R01528, EC 1.1.1.44). Catalysed by 6-phosphogluconate dehydrogenase: gndA (GNG29_14840). Alternatively: 6-Phospho-D-gluconate + NAD+ <=> D-Ribulose 5-phosphate + CO2 + NADH + H+ (R10221, EC 1.1.1.343). Catalysed by 6-phosphogluconate dehydrogenase: gndA.
4. D-Ribulose 5-phosphate <=> D-Xylulose 5-phosphate (R01529, EC 5.1.3.1). Catalysed by ribulose-phosphate 3-epimerase: GNG29_21165.
5. From the product of step 3: D-Ribulose 5-phosphate <=> D-Ribose 5-phosphate. D-Ribose 5-phosphate <=> D-Ribulose 5-phosphate (R01056, EC 5.3.1.6). Catalysed by ribose 5-phosphate isomerase A: rpiA (GNG29_18855).
6. D-Ribose 5-phosphate + D-Xylulose 5-phosphate <=> Sedoheptulose 7-phosphate + D-Glyceraldehyde 3-phosphate. Sedoheptulose 7-phosphate + D-Glyceraldehyde 3-phosphate <=> D-Ribose 5-phosphate + D-Xylulose 5-phosphate (R01641, EC 2.2.1.1). Catalysed by transketolase: GNG29_05810, GNG29_05815, tkt (GNG29_16385), GNG29_17855, GNG29_17860, tkt (GNG29_18895).
7. Sedoheptulose 7-phosphate + D-Glyceraldehyde 3-phosphate <=> D-Erythrose 4-phosphate + D-Fructose 6-phosphate (R08575, EC 2.2.1.2). Catalysed by transaldolase: tal (GNG29_03580), tal (GNG29_16380).
8. D-Erythrose 4-phosphate + D-Xylulose 5-phosphate <=> D-Fructose 6-phosphate + D-Glyceraldehyde 3-phosphate. D-Fructose 6-phosphate + D-Glyceraldehyde 3-phosphate <=> D-Erythrose 4-phosphate + D-Xylulose 5-phosphate (R01067, EC 2.2.1.1). Catalysed by transketolase: GNG29_05810, GNG29_05815, tkt, GNG29_17855, GNG29_17860.
9. D-Fructose 6-phosphate <=> alpha-D-Glucose 6-phosphate. alpha-D-Glucose 6-phosphate <=> D-Fructose 6-phosphate (R13199, EC 5.3.1.9). Catalysed by glucose-6-phosphate isomerase: GNG29_01125; glucose-6-phosphate isomerase, archaeal: GNG29_03680.
10. alpha-D-Glucose 6-phosphate <=> beta-D-Glucose 6-phosphate (R02739, EC 5.1.3.15, 5.3.1.9). Catalysed by glucose-6-phosphate 1-epimerase: GNG29_09295; glucose-6-phosphate isomerase: GNG29_01125; glucose-6-phosphate isomerase, archaeal: GNG29_03680.

Reaction sequence 2
1. L-Lysine <=> Cadaverine. L-Lysine <=> Cadaverine + CO2 (R00462, EC 4.1.1.18). Catalysed by lysine decarboxylase: ldcC (GNG29_04390).
2. Cadaverine <=> 5-Aminopentanal. Cadaverine + 2-Oxoglutarate <=> 5-Aminopentanal + L-Glutamate (R12214, EC 2.6.1.82). Catalysed by putrescine aminotransferase: ygjG (GNG29_19860).
3. 5-Aminopentanal <=> 5-Aminopentanoate. 5-Aminopentanal + NAD+ + H2O <=> 5-Aminopentanoate + NADH + H+ (R12215, EC 1.2.1.19). Catalysed by aminobutyraldehyde dehydrogenase: patD (GNG29_02805), patD (GNG29_11505).
4. 5-Aminopentanoate <=> 5-Oxopentanoate. 5-Aminopentanoate + 2-Oxoglutarate <=> 5-Oxopentanoate + L-Glutamate (R02274, EC 2.6.1.48). Catalysed by 4-aminobutyrate aminotransferase / (S)-3-amino-2-methylpropionate transaminase / 5-aminovalerate transaminase: gabT (GNG29_02780).
5. 5-Oxopentanoate <=> Glutarate. 5-Oxopentanoate + NAD+ + H2O <=> Glutarate + NADH + H+ (R02401, EC 1.2.1.20). Catalysed by succinate-semialdehyde dehydrogenase / glutarate-semialdehyde dehydrogenase: gabD (GNG29_02785), GNG29_03035, GNG29_20550.
6. Glutarate + 2-Oxoglutarate <=> (S)-2-Hydroxyglutarate + Succinate. Glutarate + 2-Oxoglutarate + Oxygen <=> (S)-2-Hydroxyglutarate + Succinate + CO2 (R12216, EC 1.14.11.64). Catalysed by glutarate dioxygenase: csiD (GNG29_02795).
7. (S)-2-Hydroxyglutarate <=> 2-Oxoglutarate. (S)-2-Hydroxyglutarate + Quinone <=> 2-Oxoglutarate + Hydroquinone (R12217, EC 1.1.5.13). Catalysed by (S)-2-hydroxyglutarate dehydrogenase: lhgO (GNG29_02790).

Reaction sequence 3
1. 3,4-Dihydroxyphenylacetate <=> 2-Hydroxy-5-carboxymethylmuconate semialdehyde. 3,4-Dihydroxyphenylacetate + Oxygen <=> 2-Hydroxy-5-carboxymethylmuconate semialdehyde (R03303, EC 1.13.11.15). Catalysed by 3,4-dihydroxyphenylacetate 2,3-dioxygenase: hpaD (GNG29_03250).
2. 2-Hydroxy-5-carboxymethylmuconate semialdehyde <=> 5-Carboxymethyl-2-hydroxymuconate. 2-Hydroxy-5-carboxymethylmuconate semialdehyde + NAD+ + H2O <=> 5-Carboxymethyl-2-hydroxymuconate + NADH + H+ (R04418, EC 1.2.1.60). Catalysed by 5-carboxymethyl-2-hydroxymuconic-semialdehyde dehydrogenase: hpaE (GNG29_03255).
3. 5-Carboxymethyl-2-hydroxymuconate <=> 5-Carboxy-2-oxohept-3-enedioate (R04379, EC 5.3.3.10). Catalysed by 5-carboxymethyl-2-hydroxymuconate isomerase: GNG29_03245.
4. 5-Carboxy-2-oxohept-3-enedioate <=> 2-Hydroxyhepta-2,4-dienedioate. 5-Carboxy-2-oxohept-3-enedioate <=> 2-Hydroxyhepta-2,4-dienedioate + CO2 (R04380, EC 4.1.1.68). Catalysed by 5-oxopent-3-ene-1,2,5-tricarboxylate decarboxylase / 2-hydroxyhepta-2,4-diene-1,7-dioate isomerase: GNG29_03260.
5. 2-Hydroxyhepta-2,4-dienedioate <=> 2-Oxohept-3-enedioate. 2-Oxohept-3-enedioate <=> 2-Hydroxyhepta-2,4-dienedioate (R04134, EC 5.3.3.-). Catalysed by 5-oxopent-3-ene-1,2,5-tricarboxylate decarboxylase / 2-hydroxyhepta-2,4-diene-1,7-dioate isomerase: GNG29_03260.

Reaction sequence 4
1. Ascorbate <=> L-Ascorbate 6-phosphate. Protein N(pi)-phospho-L-histidine + Ascorbate <=> Protein histidine + L-Ascorbate 6-phosphate (R07671, EC 2.7.1.194). Catalysed by ascorbate PTS system EIIA or EIIAB component: ulaC (GNG29_02375), cmtB (GNG29_04705); ascorbate PTS system EIIB component: GNG29_00060, ulaB (GNG29_02370), GNG29_04700; ascorbate PTS system EIIC component: GNG29_00065, ulaA (GNG29_02365), GNG29_04695.
2. L-Ascorbate 6-phosphate <=> 3-Dehydro-L-gulonate 6-phosphate. L-Ascorbate 6-phosphate + H2O <=> 3-Dehydro-L-gulonate 6-phosphate (R07677, EC 3.1.1.-). Catalysed by L-ascorbate 6-phosphate lactonase: ulaG (GNG29_02360).
3. 3-Dehydro-L-gulonate 6-phosphate <=> L-Xylulose 5-phosphate. 3-Dehydro-L-gulonate 6-phosphate + H+ <=> L-Xylulose 5-phosphate + CO2 (R07125, EC 4.1.1.85). Catalysed by 3-dehydro-L-gulonate-6-phosphate decarboxylase: GNG29_02380.
4. L-Xylulose 5-phosphate <=> L-Ribulose 5-phosphate. L-Ribulose 5-phosphate <=> L-Xylulose 5-phosphate (R03244, EC 5.1.3.22). Catalysed by L-ribulose-5-phosphate 3-epimerase: GNG29_02385.
5. L-Ribulose 5-phosphate <=> D-Xylulose 5-phosphate (R05850, EC 5.1.3.4). Catalysed by L-ribulose-5-phosphate 4-epimerase: araD (GNG29_03805).

Reaction sequence 5
1. D-Galacturonate <=> D-Tagaturonate (R01983, EC 5.3.1.12). Catalysed by glucuronate isomerase: uxaC (GNG29_04740), uxaC (GNG29_19950).
2. D-Tagaturonate <=> D-Altronate. D-Altronate + NAD+ <=> D-Tagaturonate + NADH + H+ (R02555, EC 1.1.1.58). Catalysed by tagaturonate reductase: GNG29_10755.
3. D-Altronate <=> 2-Dehydro-3-deoxy-D-gluconate. D-Altronate <=> 2-Dehydro-3-deoxy-D-gluconate + H2O (R01540, EC 4.2.1.7). Catalysed by altronate hydrolase: GNG29_19945.
4. 2-Dehydro-3-deoxy-D-gluconate <=> 2-Dehydro-3-deoxy-6-phospho-D-gluconate. ATP + 2-Dehydro-3-deoxy-D-gluconate <=> ADP + 2-Dehydro-3-deoxy-6-phospho-D-gluconate (R01541, EC 2.7.1.45). Catalysed by 2-dehydro-3-deoxygluconokinase: GNG29_00790, GNG29_21825.
5. 2-Dehydro-3-deoxy-6-phospho-D-gluconate <=> Pyruvate + D-Glyceraldehyde 3-phosphate. 2-Dehydro-3-deoxy-6-phospho-D-gluconate <=> D-Glyceraldehyde 3-phosphate + Pyruvate (R05605, EC 4.1.2.14). Catalysed by 2-dehydro-3-deoxyphosphogluconate aldolase / (4S)-4-hydroxy-2-oxoglutarate aldolase: eda (GNG29_13740).

Reaction sequence 6
1. Sulfate <=> Adenylyl sulfate. ATP + Sulfate <=> Diphosphate + Adenylyl sulfate (R00529, EC 2.7.7.4). Catalysed by sulfate adenylyltransferase subunit 1: cysN (GNG29_18260); sulfate adenylyltransferase subunit 2: cysD (GNG29_18265).
2. Adenylyl sulfate <=> 3'-Phosphoadenylyl sulfate. ATP + Adenylyl sulfate <=> ADP + 3'-Phosphoadenylyl sulfate (R00509, EC 2.7.1.25). Catalysed by adenylylsulfate kinase: cysC (GNG29_18255).
3. 3'-Phosphoadenylyl sulfate <=> Sulfite. Thioredoxin + 3'-Phosphoadenylyl sulfate <=> Thioredoxin disulfide + Sulfite + Adenosine 3',5'-bisphosphate (R02021, EC 1.8.4.8). Catalysed by phosphoadenosine phosphosulfate reductase: cysH (GNG29_18280).
4. Sulfite <=> Hydrogen sulfide. Hydrogen sulfide + 3 NADP+ + 3 H2O <=> Sulfite + 3 NADPH + 3 H+ (R00858, EC 1.8.1.2). Catalysed by sulfite reductase (NADPH) flavoprotein alpha-component: cysJ (GNG29_18290); sulfite reductase (NADPH) hemoprotein beta-component: cysI (GNG29_18285).

Reaction sequence 7
1. Catechol <=> cis,cis-Muconate. Catechol + Oxygen <=> cis,cis-Muconate (R00817, EC 1.13.11.1). Catalysed by catechol 1,2-dioxygenase: catA (GNG29_12985).
2. cis,cis-Muconate <=> (S)-5-Oxo-2,5-dihydrofuran-2-acetate (R06989, EC 5.5.1.1). Catalysed by muconate cycloisomerase: GNG29_12995.
3. (S)-5-Oxo-2,5-dihydrofuran-2-acetate <=> 2-Oxo-2,3-dihydrofuran-5-acetate (R06990, EC 5.3.3.4). Catalysed by muconolactone D-isomerase: catC (GNG29_12990).
4. 2-Oxo-2,3-dihydrofuran-5-acetate <=> 3-Oxoadipate. 2-Oxo-2,3-dihydrofuran-5-acetate + H2O <=> 3-Oxoadipate (R02991, EC 3.1.1.24). Catalysed by 3-oxoadipate enol-lactonase: pcaD (GNG29_13000).

Reaction sequence 8
1. Nitrate <=> Nitrite. Nitrite + Acceptor + H2O <=> Nitrate + Reduced acceptor (R00798, EC 1.7.99.-). Catalysed by nitrate reductase / nitrite oxidoreductase, alpha subunit: GNG29_11140, GNG29_12755; nitrate reductase / nitrite oxidoreductase, beta subunit: narH (GNG29_11145), narH (GNG29_12750); nitrate reductase gamma subunit: narI (GNG29_11155), narI (GNG29_12740).
2. Nitrite <=> Ammonia. Ammonia + 3 NAD+ + 2 H2O <=> Nitrite + 3 NADH + 3 H+ (R00787, EC 1.7.1.15, 1.7.1.4). Catalysed by nitrite reductase [NAD(P)H]: nirD (GNG29_12785); nitrite reductase (NADH) large subunit: nirB (GNG29_21130); nitrite reductase (NADH) small subunit: nirD (GNG29_21135). Alternatively: Ammonia + 3 NADP+ + 2 H2O <=> Nitrite + 3 NADPH + 3 H+ (R00789, EC 1.7.1.4). Catalysed by nitrite reductase [NAD(P)H]: nirD.

Reaction sequence 9
1. Acetyl-CoA <=> Acetyl phosphate. Acetyl-CoA + Orthophosphate <=> CoA + Acetyl phosphate (R00230, EC 2.3.1.8). Catalysed by phosphate acetyltransferase: GNG29_15850.
2. Acetyl phosphate <=> Acetate. ATP + Acetate <=> ADP + Acetyl phosphate (R00315, EC 2.7.2.1). Catalysed by acetate kinase: GNG29_15845.

Reaction sequence 10
1. Phosphoenolpyruvate + CO2 <=> Oxaloacetate. Orthophosphate + Oxaloacetate <=> H2O + Phosphoenolpyruvate + CO2 (R00345, EC 4.1.1.31). Catalysed by phosphoenolpyruvate carboxylase: GNG29_22360.
2. Oxaloacetate <=> (S)-Malate. (S)-Malate + NAD+ <=> Oxaloacetate + NADH + H+ (R00342, EC 1.1.1.37). Catalysed by malate dehydrogenase: mdh (GNG29_20525).

Reaction sequence 11 (genes listed for only part of it)
1. CO2 + D-Ribulose 1,5-bisphosphate <=> 3-Phospho-D-glycerate. Reaction R00024. No gene is listed for this step.
2. 3-Phospho-D-glycerate <=> 3-Phospho-D-glyceroyl phosphate. ATP + 3-Phospho-D-glycerate <=> ADP + 3-Phospho-D-glyceroyl phosphate (R01512, EC 2.7.2.3). Catalysed by phosphoglycerate kinase: GNG29_18885.
3. 3-Phospho-D-glyceroyl phosphate <=> D-Glyceraldehyde 3-phosphate. D-Glyceraldehyde 3-phosphate + Orthophosphate + NAD+ <=> 3-Phospho-D-glyceroyl phosphate + NADH + H+ (R01061, EC 1.2.1.12). Catalysed by glyceraldehyde 3-phosphate dehydrogenase (phosphorylating): gapA (GNG29_09300), gap (GNG29_11880).
4. D-Glyceraldehyde 3-phosphate <=> Glycerone phosphate (R01015, EC 5.3.1.1). Catalysed by triosephosphate isomerase (TIM): tpiA (GNG29_22520).
5. D-Glyceraldehyde 3-phosphate + Glycerone phosphate <=> D-Fructose 1,6-bisphosphate. D-Fructose 1,6-bisphosphate <=> Glycerone phosphate + D-Glyceraldehyde 3-phosphate (R01068, EC 4.1.2.13). Catalysed by fructose-bisphosphate aldolase, class II: GNG29_01420, fbaA (GNG29_18880); fructose-bisphosphate aldolase, class I: fbaB (GNG29_15125).
6. D-Fructose 1,6-bisphosphate <=> D-Fructose 6-phosphate. D-Fructose 1,6-bisphosphate + H2O <=> D-Fructose 6-phosphate + Orthophosphate (R00762, EC 3.1.3.11). Catalysed by fructose-1,6-bisphosphatase II: glpX (GNG29_22500); fructose-1,6-bisphosphatase I: GNG29_02550.
7. D-Fructose 6-phosphate + D-Glyceraldehyde 3-phosphate <=> D-Erythrose 4-phosphate + D-Xylulose 5-phosphate. Reaction R01067 (GNG29_05810, GNG29_05815, tkt, GNG29_17855, GNG29_17860), as in step 8 of reaction sequence 1.
8. D-Erythrose 4-phosphate + Glycerone phosphate <=> Sedoheptulose 1,7-bisphosphate. Sedoheptulose 1,7-bisphosphate <=> Glycerone phosphate + D-Erythrose 4-phosphate (R01829, EC 4.1.2.13). Catalysed by fructose-bisphosphate aldolase, class II: GNG29_01420, fbaA; fructose-bisphosphate aldolase, class I: fbaB.
9. From the product of step 7: D-Erythrose 4-phosphate + D-Fructose 6-phosphate <=> Sedoheptulose 7-phosphate + D-Glyceraldehyde 3-phosphate. Reaction R08575 (tal), as in step 7 of reaction sequence 1.
10. From the product of step 8: Sedoheptulose 1,7-bisphosphate <=> Sedoheptulose 7-phosphate. Reaction R01845. No gene is listed for this step.
11. Sedoheptulose 7-phosphate + D-Glyceraldehyde 3-phosphate <=> D-Ribose 5-phosphate + D-Xylulose 5-phosphate. Reaction R01641 (GNG29_05810, GNG29_05815, tkt, GNG29_17855, GNG29_17860), as in step 6 of reaction sequence 1.
12. D-Ribose 5-phosphate <=> D-Ribulose 5-phosphate. Reaction R01056 (rpiA), as in step 5 of reaction sequence 1.
13. From the product of step 11: D-Xylulose 5-phosphate <=> D-Ribulose 5-phosphate. Reaction R01529 (GNG29_21165), as in step 4 of reaction sequence 1.
14. D-Ribulose 5-phosphate <=> D-Ribulose 1,5-bisphosphate. ATP + D-Ribulose 5-phosphate <=> ADP + D-Ribulose 1,5-bisphosphate (R01523, EC 2.7.1.19). Catalysed by phosphoribulokinase: GNG29_21075.

Reaction sequence 12 (genes listed for only part of it)
1. Acetyl-CoA <=> Pyruvate. 2 Reduced ferredoxin + Acetyl-CoA + CO2 + 2 H+ <=> 2 Oxidized ferredoxin + Pyruvate + CoA (R01196, EC 1.2.7.1). Catalysed by pyruvate-ferredoxin/flavodoxin oxidoreductase: nifJ (GNG29_12145). Alternatively: Pyruvate + CoA + Oxidized flavodoxin <=> Acetyl-CoA + CO2 + Reduced flavodoxin (R10866, EC 1.2.8.1). Catalysed by pyruvate-ferredoxin/flavodoxin oxidoreductase: nifJ.
2. Pyruvate <=> Phosphoenolpyruvate. ATP + Pyruvate + H2O <=> AMP + Phosphoenolpyruvate + Orthophosphate (R00199, EC 2.7.9.2). Catalysed by pyruvate, water dikinase: ppsA (GNG29_09640).
3. Phosphoenolpyruvate <=> Oxaloacetate. Reaction R00345 (GNG29_22360), as in step 1 of reaction sequence 10.
4. Oxaloacetate <=> (S)-Malate. Reaction R00342 (mdh), as in step 2 of reaction sequence 10.
5. (S)-Malate <=> Fumarate. (S)-Malate <=> Fumarate + H2O (R01082, EC 4.2.1.2). Catalysed by fumarate hydratase D: fumD (GNG29_09735); fumarate hydratase, class I: GNG29_10120; fumarate hydratase, class II: fumC (GNG29_10125).
6. Fumarate <=> Succinate. Quinone + Succinate <=> Hydroquinone + Fumarate (R02164, EC 1.3.5.1). Catalysed by succinate dehydrogenase flavoprotein subunit: sdhA (GNG29_06580); succinate dehydrogenase iron-sulfur subunit: sdhB (GNG29_06585); succinate dehydrogenase cytochrome b subunit: sdhC (GNG29_06570); succinate dehydrogenase membrane anchor subunit: sdhD (GNG29_06575); succinate dehydrogenase flavoprotein subunit: frdA (GNG29_02205); succinate dehydrogenase iron-sulfur subunit: GNG29_02200; succinate dehydrogenase subunit C: frdC (GNG29_02195); succinate dehydrogenase subunit D: frdD (GNG29_02190).
7. Succinate <=> Succinyl-CoA. ATP + Succinate + CoA <=> ADP + Orthophosphate + Succinyl-CoA (R00405, EC 6.2.1.5). Catalysed by succinyl-CoA synthetase alpha subunit: sucD (GNG29_06605); succinyl-CoA synthetase beta subunit: sucC (GNG29_06600).
8. Succinyl-CoA <=> 2-Oxoglutarate. Reaction R01197. No gene is listed for this step.
9. 2-Oxoglutarate <=> Isocitrate. Isocitrate + NADP+ <=> 2-Oxoglutarate + CO2 + NADPH + H+ (R00267, EC 1.1.1.42). Catalysed by isocitrate dehydrogenase: GNG29_08920.
10. Isocitrate <=> cis-Aconitate. Isocitrate <=> cis-Aconitate + H2O (R01900, EC 4.2.1.3). Catalysed by aconitate hydratase: acnA (GNG29_12480); aconitate hydratase 2 / 2-methylisocitrate dehydratase: acnB (GNG29_04100).
11. cis-Aconitate <=> Citrate. Citrate <=> cis-Aconitate + H2O (R01325, EC 4.2.1.3). Catalysed by aconitate hydratase: acnA; aconitate hydratase 2 / 2-methylisocitrate dehydratase: acnB.
12. Citrate <=> (3S)-Citryl-CoA. Reaction R01322. No gene is listed for this step.
13. (3S)-Citryl-CoA <=> Oxaloacetate + Acetyl-CoA. Reaction R00354. No gene is listed for this step.

Reaction sequence 13
1. Phenylacetic acid <=> Phenylacetyl-CoA. ATP + Phenylacetic acid + CoA <=> AMP + Diphosphate + Phenylacetyl-CoA (R02539, EC 6.2.1.30). Catalysed by phenylacetate-CoA ligase: paaF (GNG29_12030).
2. Phenylacetyl-CoA <=> 2-(1,2-Epoxy-1,2-dihydrophenyl)acetyl-CoA. Phenylacetyl-CoA + Oxygen + NADPH + H+ <=> 2-(1,2-Epoxy-1,2-dihydrophenyl)acetyl-CoA + H2O + NADP+ (R09838, EC 1.14.13.149). Catalysed by ring-1,2-phenylacetyl-CoA epoxidase subunit PaaA: paaA (GNG29_12080); ring-1,2-phenylacetyl-CoA epoxidase subunit PaaC: paaC (GNG29_12070); ring-1,2-phenylacetyl-CoA epoxidase subunit PaaD: paaJ (GNG29_12065); ring-1,2-phenylacetyl-CoA epoxidase subunit PaaE: paaK (GNG29_12060).
3. 2-(1,2-Epoxy-1,2-dihydrophenyl)acetyl-CoA <=> 2-Oxepin-2(3H)-ylideneacetyl-CoA (R09837, EC 5.3.3.18). Catalysed by 2-(1,2-epoxy-1,2-dihydrophenyl)acetyl-CoA isomerase: paaB (GNG29_12050).
4. 2-Oxepin-2(3H)-ylideneacetyl-CoA <=> 3-Oxo-5,6-dehydrosuberyl-CoA semialdehyde. 2-Oxepin-2(3H)-ylideneacetyl-CoA + H2O <=> 3-Oxo-5,6-dehydrosuberyl-CoA semialdehyde (R09836, EC 3.3.2.12). Catalysed by oxepin-CoA hydrolase / 3-oxo-5,6-dehydrosuberyl-CoA semialdehyde dehydrogenase: paaZ (GNG29_12085).
5. 3-Oxo-5,6-dehydrosuberyl-CoA semialdehyde <=> 3-Oxo-5,6-dehydrosuberyl-CoA. 3-Oxo-5,6-dehydrosuberyl-CoA semialdehyde + NADP+ + H2O <=> 3-Oxo-5,6-dehydrosuberyl-CoA + NADPH + H+ (R09820, EC 1.2.1.91). Catalysed by oxepin-CoA hydrolase / 3-oxo-5,6-dehydrosuberyl-CoA semialdehyde dehydrogenase: paaZ.
6. 3-Oxo-5,6-dehydrosuberyl-CoA <=> 5-Carboxy-2-pentenoyl-CoA. 3-Oxo-5,6-dehydrosuberyl-CoA + CoA <=> 5-Carboxy-2-pentenoyl-CoA + Acetyl-CoA (R09839, EC 2.3.1.223). Catalysed by 3-oxo-5,6-didehydrosuberyl-CoA/3-oxoadipyl-CoA thiolase: pcaF (GNG29_12035); 2-(1,2-epoxy-1,2-dihydrophenyl)acetyl-CoA isomerase: paaB.
7. 5-Carboxy-2-pentenoyl-CoA <=> (3S)-3-Hydroxyadipyl-CoA. 5-Carboxy-2-pentenoyl-CoA + H2O <=> (3S)-3-Hydroxyadipyl-CoA (R06942, EC 4.2.1.17). Catalysed by enoyl-CoA hydratase: GNG29_12055; 3-hydroxyacyl-CoA dehydrogenase / enoyl-CoA hydratase / 3-hydroxybutyryl-CoA epimerase: fadJ (GNG29_16025); 3-hydroxyacyl-CoA dehydrogenase / enoyl-CoA hydratase / 3-hydroxybutyryl-CoA epimerase / enoyl-CoA isomerase: fadB (GNG29_21895).
8. (3S)-3-Hydroxyadipyl-CoA <=> 3-Oxoadipyl-CoA. (3S)-3-Hydroxyadipyl-CoA + NAD+ <=> 3-Oxoadipyl-CoA + NADH + H+ (R06941, EC 1.1.1.157, 1.1.1.35). Catalysed by 3-hydroxybutyryl-CoA dehydrogenase: paaC (GNG29_12045); 3-hydroxyacyl-CoA dehydrogenase / enoyl-CoA hydratase / 3-hydroxybutyryl-CoA epimerase: fadJ; 3-hydroxyacyl-CoA dehydrogenase / enoyl-CoA hydratase / 3-hydroxybutyryl-CoA epimerase / enoyl-CoA isomerase: fadB.
9. 3-Oxoadipyl-CoA <=> Succinyl-CoA. Succinyl-CoA + Acetyl-CoA <=> CoA + 3-Oxoadipyl-CoA (R00829, EC 2.3.1.16, 2.3.1.174). Catalysed by acetyl-CoA acyltransferase: fadI (GNG29_16030), fadA (GNG29_21900); 3-oxo-5,6-didehydrosuberyl-CoA/3-oxoadipyl-CoA thiolase: pcaF.

Reaction sequence 14 (genes listed for only part of it)
1. L-Lysine <=> 5-Aminopentanamide. Reaction R00449. No gene is listed for this step.
2. 5-Aminopentanamide <=> 5-Aminopentanoate. Reaction R02273. No gene is listed for this step.
3. 5-Aminopentanoate <=> 5-Oxopentanoate. Reaction R02274 (gabT), as in step 4 of reaction sequence 2.
4. 5-Oxopentanoate <=> Glutarate. Reaction R02401 (gabD, GNG29_03035, GNG29_20550), as in step 5 of reaction sequence 2.
5. Glutarate + 2-Oxoglutarate <=> (S)-2-Hydroxyglutarate + Succinate. Reaction R12216 (csiD), as in step 6 of reaction sequence 2.
6. (S)-2-Hydroxyglutarate <=> 2-Oxoglutarate. Reaction R12217 (lhgO), as in step 7 of reaction sequence 2.
7. From the product of step 4: Glutarate <=> Glutaryl-CoA. Reaction R13035. No gene is listed for this step.
8. Glutaryl-CoA <=> Crotonoyl-CoA. Reaction R02488. No gene is listed for this step.
9. Crotonoyl-CoA <=> (S)-3-Hydroxybutanoyl-CoA. (S)-3-Hydroxybutanoyl-CoA <=> Crotonoyl-CoA + H2O (R03026, EC 4.2.1.17). Catalysed by enoyl-CoA hydratase: GNG29_12055; 3-hydroxyacyl-CoA dehydrogenase / enoyl-CoA hydratase / 3-hydroxybutyryl-CoA epimerase: fadJ; 3-hydroxyacyl-CoA dehydrogenase / enoyl-CoA hydratase / 3-hydroxybutyryl-CoA epimerase / enoyl-CoA isomerase: fadB.
10. (S)-3-Hydroxybutanoyl-CoA <=> Acetoacetyl-CoA. (S)-3-Hydroxybutanoyl-CoA + NAD+ <=> Acetoacetyl-CoA + NADH + H+ (R01975, EC 1.1.1.35). Catalysed by 3-hydroxyacyl-CoA dehydrogenase / enoyl-CoA hydratase / 3-hydroxybutyryl-CoA epimerase: fadJ; 3-hydroxyacyl-CoA dehydrogenase / enoyl-CoA hydratase / 3-hydroxybutyryl-CoA epimerase / enoyl-CoA isomerase: fadB.
11. Acetoacetyl-CoA <=> Acetyl-CoA. 2 Acetyl-CoA <=> CoA + Acetoacetyl-CoA (R00238, EC 2.3.1.16, 2.3.1.9). Catalysed by acetyl-CoA C-acetyltransferase: GNG29_18670; acetyl-CoA acyltransferase: fadI, fadA.

Reaction sequence 15 (genes listed for only part of it)
1. Glycine <=> L-Serine. 5,10-Methylenetetrahydrofolate + Glycine + H2O <=> Tetrahydrofolate + L-Serine (R00945, EC 2.1.2.1). Catalysed by glycine hydroxymethyltransferase: GNG29_16795.
2. L-Serine <=> Hydroxypyruvate. Reaction R00588. No gene is listed for this step.
3. Hydroxypyruvate <=> D-Glycerate. D-Glycerate + NAD+ <=> Hydroxypyruvate + NADH + H+ (R01388, EC 1.1.1.81). Catalysed by glyoxylate/hydroxypyruvate/2-ketogluconate reductase: ghrB (GNG29_00780); glyoxylate/hydroxypyruvate reductase: ghrA (GNG29_08405).
4. D-Glycerate <=> 2-Phospho-D-glycerate. D-Glycerate + ATP <=> 2-Phospho-D-glycerate + ADP (R08572, EC 2.7.1.165). Catalysed by glycerate 2-kinase: GNG29_18355, garK (GNG29_20045); glycerate 2-kinase: GNG29_11215.
5. 2-Phospho-D-glycerate <=> Phosphoenolpyruvate. 2-Phospho-D-glycerate <=> Phosphoenolpyruvate + H2O (R00658, EC 4.2.1.11). Catalysed by enolase 1/2/3: GNG29_01840, GNG29_18325.
6. Phosphoenolpyruvate <=> Oxaloacetate. Reaction R00345 (GNG29_22360), as in step 1 of reaction sequence 10.
7. Oxaloacetate <=> (S)-Malate. Reaction R00342 (mdh), as in step 2 of reaction sequence 10.
8. (S)-Malate <=> L-Malyl-CoA. Reaction R01256. No gene is listed for this step.
9. L-Malyl-CoA <=> Glyoxylate. Reaction R00473. No gene is listed for this step.
10. Glyoxylate <=> Glycine. Reaction R00588. No gene is listed for this step.

Reaction sequence 16 (genes listed for only part of it)
1. Oxaloacetate + Propanoyl-CoA <=> 2-Methylcitrate. Reaction R00931. No gene is listed for this step.
2. 2-Methylcitrate <=> 2-Methyl-trans-aconitate. Reaction R11263. No gene is listed for this step.
3. 2-Methyl-trans-aconitate <=> (Z)-But-2-ene-1,2,3-tricarboxylate. Reaction R11264. No gene is listed for this step.
4. (Z)-But-2-ene-1,2,3-tricarboxylate <=> (2S,3R)-3-Hydroxybutane-1,2,3-tricarboxylate. (2S,3R)-3-Hydroxybutane-1,2,3-tricarboxylate <=> (Z)-But-2-ene-1,2,3-tricarboxylate + H2O (R04425, EC 4.2.1.99). Catalysed by aconitate hydratase 2 / 2-methylisocitrate dehydratase: acnB; aconitate hydratase A / 2-methylisocitrate dehydratase: acnA.
5. (2S,3R)-3-Hydroxybutane-1,2,3-tricarboxylate <=> Succinate. (2S,3R)-3-Hydroxybutane-1,2,3-tricarboxylate <=> Pyruvate + Succinate (R00409, EC 4.1.3.30). Catalysed by isocitrate/methylisocitrate lyase: aceA (GNG29_01055).
6. Succinate <=> Fumarate. Reaction R02164 (sdhA, sdhB, sdhC, sdhD, frdA, GNG29_02200, frdC, frdD), as in step 6 of reaction sequence 12.
7. Fumarate <=> (S)-Malate. Reaction R01082 (fumD, GNG29_10120, fumC), as in step 5 of reaction sequence 12.
8. (S)-Malate <=> Oxaloacetate. Reaction R00342 (mdh), as in step 2 of reaction sequence 10. Alternatively: (S)-Malate + Quinone <=> Oxaloacetate + Hydroquinone (R00361, EC 1.1.5.4). Catalysed by malate dehydrogenase (quinone): mqo (GNG29_15555).

Reaction sequence 17 (genes listed for only part of it)
1. L-Aspartate <=> 4-Phospho-L-aspartate. ATP + L-Aspartate <=> ADP + 4-Phospho-L-aspartate (R00480, EC 2.7.2.4). Catalysed by aspartate kinase: lysC (GNG29_01120); bifunctional aspartokinase / homoserine dehydrogenase 1: thrA (GNG29_03550); bifunctional aspartokinase / homoserine dehydrogenase 2: metL (GNG29_22420).
2. 4-Phospho-L-aspartate <=> L-Aspartate 4-semialdehyde. L-Aspartate 4-semialdehyde + Orthophosphate + NADP+ <=> 4-Phospho-L-aspartate + NADPH + H+ (R02291, EC 1.2.1.11). Catalysed by aspartate-semialdehyde dehydrogenase: asd (GNG29_21370).
3. L-Aspartate 4-semialdehyde <=> L-2,4-Diaminobutanoate. L-Glutamate + L-Aspartate 4-semialdehyde <=> 2-Oxoglutarate + L-2,4-Diaminobutanoate (R06977, EC 2.6.1.76). Catalysed by diaminobutyrate-2-oxoglutarate transaminase: GNG29_15145.
4. L-2,4-Diaminobutanoate <=> N(gamma)-Acetyldiaminobutyrate. Reaction R06978. No gene is listed for this step.
5. N(gamma)-Acetyldiaminobutyrate <=> Ectoine. Reaction R06979. No gene is listed for this step.

Further reactions
* Acetyl-CoA <=> Malonyl-CoA. ATP + Acetyl-CoA + HCO3- <=> ADP + Orthophosphate + Malonyl-CoA (R00742, EC 6.4.1.2). Catalysed by acetyl-CoA carboxylase, biotin carboxylase subunit: accC (GNG29_20640); acetyl-CoA carboxylase carboxyl transferase subunit alpha: accA (GNG29_04385); acetyl-CoA carboxylase carboxyl transferase subunit beta: accD (GNG29_15940); acetyl-CoA carboxylase biotin carboxyl carrier protein: accB (GNG29_20635).
* 3-Hydroxypropionyl-CoA <=> Propenoyl-CoA. 3-Hydroxypropionyl-CoA <=> Propenoyl-CoA + H2O (R03045, EC 4.2.1.17). Catalysed by enoyl-CoA hydratase: GNG29_12055; 3-hydroxyacyl-CoA dehydrogenase / enoyl-CoA hydratase / 3-hydroxybutyryl-CoA epimerase: fadJ; 3-hydroxyacyl-CoA dehydrogenase / enoyl-CoA hydratase / 3-hydroxybutyryl-CoA epimerase / enoyl-CoA isomerase: fadB.
* Propenoyl-CoA <=> Propanoyl-CoA. Propanoyl-CoA + NADP+ <=> Propenoyl-CoA + NADPH + H+ (R00919, EC 1.3.1.-). Catalysed by acrylyl-CoA reductase (NADPH): GNG29_19315, GNG29_20615.
* 2-Hydroxymuconate <=> gamma-Oxalocrotonate (R03966, EC 5.3.2.6). Catalysed by 4-oxalocrotonate tautomerase: pptA (GNG29_11315).
* Acetaldehyde <=> Acetyl-CoA. Acetaldehyde + CoA + NAD+ <=> Acetyl-CoA + NADH + H+ (R00228, EC 1.2.1.10). Catalysed by acetaldehyde dehydrogenase / alcohol dehydrogenase: adhE (GNG29_12675).
* 2-Hydroxy-5-methyl-cis,cis-muconate <=> 2-Oxo-5-methyl-cis-muconate (R05389, EC 5.3.2.6). Catalysed by 4-oxalocrotonate tautomerase: pptA.
* Oxaloacetate + Acetyl-CoA <=> Citrate. Citrate + CoA <=> Acetyl-CoA + H2O + Oxaloacetate (R00351, EC 2.3.3.1). Catalysed by citrate synthase: GNG29_06565.
* Isocitrate <=> Oxalosuccinate. Isocitrate + NADP+ <=> Oxalosuccinate + NADPH + H+ (R01899, EC 1.1.1.42). Catalysed by isocitrate dehydrogenase: GNG29_08920.
* Oxalosuccinate <=> 2-Oxoglutarate. Oxalosuccinate <=> 2-Oxoglutarate + CO2 (R00268, EC 1.1.1.42). Catalysed by isocitrate dehydrogenase: GNG29_08920.
* 2-Oxoglutarate <=> L-Glutamate. L-Glutamate + NADP+ + H2O <=> 2-Oxoglutarate + Ammonia + NADPH + H+ (R00248, EC 1.4.1.13, 1.4.1.4). Catalysed by glutamate dehydrogenase (NADP+): GNG29_09350; glutamate synthase (NADPH) large chain: gltB (GNG29_20450); glutamate synthase (NADPH) small chain: GNG29_20455.
* L-Lysine <=> D-Lysine (R00460, EC 5.1.1.10). Catalysed by amino-acid racemase: GNG29_18610.
* 2-Oxoadipate <=> (R)-2-Hydroxyglutarate. 2-Oxoadipate + Oxygen <=> (R)-2-Hydroxyglutarate + CO2 (R13011, EC 1.13.11.93). Catalysed by 2-oxoadipate dioxygenase/decarboxylase: GNG29_11650.
* trans-Cinnamate <=> cis-3-(3-Carboxyethenyl)-3,5-cyclohexadiene-1,2-diol. trans-Cinnamate + Oxygen + NADH + H+ <=> cis-3-(3-Carboxyethenyl)-3,5-cyclohexadiene-1,2-diol + NAD+ (R06783, EC 1.14.12.19). Catalysed by 3-phenylpropionate/trans-cinnamate dioxygenase ferredoxin reductase component: GNG29_18940.
* Acetate <=> Acetyl-CoA. ATP + Acetate + CoA <=> AMP + Diphosphate + Acetyl-CoA (R00235, EC 6.2.1.1). Catalysed by acetyl-CoA synthetase: acs (GNG29_01385).
* CO2 <=> Formate. CO2 + Hydrogen <=> Formate (R12754, EC 1.17.98.5). Catalysed by formate dehydrogenase (hydrogenase) / hydrogen-dependent carbon dioxide reductase: GNG29_01405, GNG29_05975, GNG29_05990.
* 10-Formyltetrahydrofolate <=> 5,10-Methenyltetrahydrofolate. 5,10-Methenyltetrahydrofolate + H2O <=> 10-Formyltetrahydrofolate + H+ (R01655, EC 3.5.4.9). Catalysed by methylenetetrahydrofolate dehydrogenase (NADP+) / methenyltetrahydrofolate cyclohydrolase: folD (GNG29_05580).
* 5,10-Methenyltetrahydrofolate <=> 5,10-Methylenetetrahydrofolate. 5,10-Methylenetetrahydrofolate + NADP+ <=> 5,10-Methenyltetrahydrofolate + NADPH (R01220, EC 1.5.1.5). Catalysed by methylenetetrahydrofolate dehydrogenase (NADP+) / methenyltetrahydrofolate cyclohydrolase: folD.
* 5,10-Methylenetetrahydrofolate <=> 5-Methyltetrahydrofolate. 5-Methyltetrahydrofolate + NAD+ <=> 5,10-Methylenetetrahydrofolate + NADH + H+ (R07168, EC 1.5.1.54). Catalysed by methylenetetrahydrofolate reductase (NADH): metF (GNG29_22415).
* (2R)-3-Sulfolactate <=> 3-Sulfopyruvate. (2R)-3-Sulfolactate + NAD+ <=> 3-Sulfopyruvate + NADH + H+ (R07136, EC 1.1.1.37). Catalysed by malate dehydrogenase: mdh.
* D-Fructose 6-phosphate <=> D-Fructose 1,6-bisphosphate. ATP + D-Fructose 6-phosphate <=> ADP + D-Fructose 1,6-bisphosphate (R00756, EC 2.7.1.11). Catalysed by 6-phosphofructokinase 1: pfkA (GNG29_22540); 6-phosphofructokinase 2: pfkB (GNG29_09530).
* 6-Phospho-D-gluconate <=> 2-Dehydro-3-deoxy-6-phospho-D-gluconate. 6-Phospho-D-gluconate <=> 2-Dehydro-3-deoxy-6-phospho-D-gluconate + H2O (R02036, EC 4.2.1.12). Catalysed by phosphogluconate dehydratase: edd (GNG29_13745).
* Oxaloacetate <=> Phosphoenolpyruvate. ATP + Oxaloacetate <=> ADP + Phosphoenolpyruvate + CO2 (R00341, EC 4.1.1.49). Catalysed by phosphoenolpyruvate carboxykinase (ATP): pckA (GNG29_21245).
* (S)-Malate <=> Pyruvate + CO2. (S)-Malate + NADP+ <=> Pyruvate + CO2 + NADPH + H+ (R00216, EC 1.1.1.40). Catalysed by malate dehydrogenase (oxaloacetate-decarboxylating)(NADP+): GNG29_16375.
* Nitrate <=> Nitrite. Nitrate + Hydroquinone <=> Nitrite + Quinone + H2O (R09497, EC 1.7.5.1). Catalysed by nitrate reductase / nitrite oxidoreductase, alpha subunit: GNG29_11140, GNG29_12755; nitrate reductase / nitrite oxidoreductase, beta subunit: narH; nitrate reductase gamma subunit: narI.
* Acetaldehyde <=> Acetate. Acetaldehyde + NAD+ + H2O <=> Acetate + NADH + H+ (R00710, EC 1.2.1.3). Catalysed by aldehyde dehydrogenase (NAD+): GNG29_02945.
* Acetaldehyde <=> Acetate. Acetaldehyde + NADP+ + H2O <=> Acetate + NADPH + H+ (R00711, EC 1.2.1.-). Catalysed by aldehyde dehydrogenase: GNG29_00655.
* Glycolaldehyde <=> Glycolate. Glycolaldehyde + NAD+ + H2O <=> Glycolate + NADH + H+ (R01333, EC 1.2.1.21). Catalysed by lactaldehyde dehydrogenase / glycolaldehyde dehydrogenase: aldA (GNG29_11890).
* Glycolate <=> Glyoxylate. Glycolate + NADP+ <=> Glyoxylate + NADPH + H+ (R00465, EC 1.1.1.79). Catalysed by glyoxylate/hydroxypyruvate/2-ketogluconate reductase: ghrB; glyoxylate/hydroxypyruvate reductase: ghrA.
* (S)-Malate <=> Glyoxylate. (S)-Malate + CoA <=> Acetyl-CoA + H2O + Glyoxylate (R00472, EC 2.3.3.9). Catalysed by malate synthase: aceB (GNG29_01050).
* Pyruvate <=> Phosphoenolpyruvate. ATP + Pyruvate <=> ADP + Phosphoenolpyruvate (R00200, EC 2.7.1.40). Catalysed by pyruvate kinase: pykF (GNG29_09715), pyk (GNG29_13760).
* Pyruvate <=> Acetyl-CoA. Pyruvate + CoA + NAD+ <=> Acetyl-CoA + CO2 + NADH + H+ (R00209, EC 1.2.1.104). Catalysed by pyruvate dehydrogenase E1 component: aceE (GNG29_04070); dihydrolipoyl dehydrogenase: lpdA (GNG29_04080); pyruvate dehydrogenase E2 component (dihydrolipoyllysine-residue acetyltransferase): aceF (GNG29_04075).
* Pyruvate <=> Acetyl-CoA. Acetyl-CoA + Formate <=> CoA + Pyruvate (R00212, EC 2.3.1.54). Catalysed by formate C-acetyltransferase: pflB (GNG29_07705).
* Pyruvate + Succinate semialdehyde <=> 2,4-Dihydroxyhept-2-enedioate. Succinate semialdehyde + Pyruvate <=> 2,4-Dihydroxyhept-2-enedioate (R01647, EC 4.1.2.52). Catalysed by 4-hydroxy-2-oxoheptanedioate aldolase: hpaI (GNG29_03235), GNG29_09795.

This pathway is Microbial metabolism in diverse environments - Leclercia sp. Colony189.
KEGG pathway ler01120
Class: Pathway map
